Organism: Salmonella enterica subsp. enterica serovar Newport str. SL254
Category: Metabolite Pathway / Metabolic
Propagated by homology from SMP0000975

## Summary
The biosynthesis of a enterobacterial common antigen can begin with a di-trans,octa-cis-undecaprenyl phosphate interacts with a Uridine diphosphate-N-acetylglucosamine through undecaprenyl-phosphate α-N-acetylglucosaminyl transferase resulting in a N-acetyl-α-D-glucosaminyl-diphospho-ditrans,octacis-undecaprenol and a Uridine 5'-monophosphate. The N-acetyl-α-D-glucosaminyl-diphospho-ditrans,octacis-undecaprenol then reacts with an UDP-ManNAcA from the Amino sugar and nucleotide sugar metabolism pathway. This reaction is metabolized by a UDP-N-acetyl-D-mannosaminuronic acid transferase resulting in a uridine 5' diphosphate, a hydrogen ion and a Undecaprenyl N-acetyl-glucosaminyl-N-acetyl-mannosaminuronate-4-acetamido-4,6-dideoxy-D-galactose pyrophosphate. Glucose 1 phosphate can be metabolize by interacting with a hydrogen ion and a thymidine 5-triphosphate by either reacting with a dTDP-glucose pyrophosphorylase or a dTDP-glucose pyrophosphorylase 2 resulting in the release of a pyrophosphate and a dTDP-D-glucose. The latter compound is then dehydrated through an dTDP-glucose 4,6-dehydratase 2 resulting in water and dTDP-4-dehydro-6-deoxy-D-glucose. The latter compound interacts with L-glutamic acid through a dTDP-4-dehydro-6-deoxy-D-glucose transaminase resulting in the release of oxoglutaric acid and dTDP-thomosamine. The latter compound interacts with acetyl-coa through a dTDP-fucosamine acetyltransferase resulting in a Coenzyme A, a hydrogen Ion and a TDP-Fuc4NAc. Undecaprenyl N-acetyl-glucosaminyl-N-acetyl-mannosaminuronate-4-acetamido-4,6-dideoxy-D-galactose pyrophosphate then interacts with a TDP--Fuc4NAc through a 4-acetamido-4,6-dideoxy-D-galactose transferase resulting in a hydrogen ion, a dTDP and a Undecaprenyl N-acetyl-glucosaminyl-N-acetyl-mannosaminuronate-4-acetamido-4,6-dideoxy-D-galactose pyrophosphate. This compound is then transported through a protein wzxE into the periplasmic space so that it can be incorporated into the outer membrane.

Pathway: Secondary Metabolites: Enterobacterial Common Antigen Biosynthesis (SMP0446094)